EMBL GEMs Clostridium fimetarium DSM 9179: Aromatic Acid Breakdown
Organism: Clostridium fimetarium DSM 9179
3 reactions and 2 genes.
The model file names no subsystems; reactions are grouped by the subsystem or pathway that their identifiers have in BiGG, VMH, KEGG or MetaCyc, so a group may be only a fragment of its pathway.

reaction | equation | compartment | EC | gene rule | PMID
3HOXPACt2pp: HPA permease | H+ [periplasm] + 3 Hydroxyphenylacetic acid [periplasm] => H+ [cytosol] + 3 Hydroxyphenylacetic acid [cytosol] | several | - | WP_092455635.1 | -
3HPAOX: HPA monooxygenase | H+ + NADH + O2 + 3 Hydroxyphenylacetic acid => H2O + NAD+ + 3-4-Dihydroxyphenylacetate | cytosol | 1.14.14.9 | - | -
PACt1: Phenylacetic acid transport via outer membrane porin | Phenylacetic acid [extracellular space] <=> Phenylacetic acid [periplasm] | several | - | WP_092455787.1 | -